Transport, solvent extrusion in an organism or community that the file does not name
Subsystem of SRR9220406.asm1 (Gibbons-Lab/2021_microbiome_course_data), a genome-scale metabolic model of an organism or community that the file does not name. It holds 19 reactions and 11 genes.
The model file names no subsystems; reactions are grouped by the subsystem or pathway that their identifiers have in BiGG, VMH, KEGG or MetaCyc, so a group may be only a fragment of its pathway.

reaction | equation | compartment | EC | gene rule | PMID
Ampicilin  transport out via proton antiport TtgABC system  cytoplasmexternal | Ampicillin [cytosol] + H+ [periplasm] → Ampicillin [extracellular space] + H+ [cytosol] | several | - | (k141_168_176 and k141_168_177 and k141_168_178) or (k141_172_12 and k141_187_31 and k141_187_32) | -
Ampicilin  transport out via proton antiport TtgABC system  periplasmexternal | Ampicillin [periplasm] + H+ [periplasm] → Ampicillin [extracellular space] + H+ [cytosol] | several | - | (k141_168_176 and k141_168_177 and k141_168_178) or (k141_172_12 and k141_187_31 and k141_187_32) | -
Chloramphenicol extrusion | Chloramphenicol [cytosol] + H+ [periplasm] → Chloramphenicol [extracellular space] + H+ [cytosol] | several | - | (k141_168_176 and k141_168_177 and k141_168_178) or (k141_172_12 and k141_187_31 and k141_187_32) | -
Chloramphenicol extrusion via ABC system | ATP [cytosol] + Chloramphenicol [cytosol] + H2O [cytosol] → ADP [cytosol] + Chloramphenicol [extracellular space] + H+ [cytosol] + Phosphate [cytosol] | several | - | k141_194_151 | -
Formaldehyde extrusion pump | Formaldehyde [cytosol] + H+ [periplasm] → Formaldehyde [extracellular space] + H+ [cytosol] | several | - | k141_168_242 and k141_62_6 | -
Formaldehyde extrusion  pp | Formaldehyde [cytosol] + H+ [periplasm] → Formaldehyde [periplasm] + H+ [cytosol] | several | - | k141_197_120 | -
Indole 3 acetic acid export  periplasm | H+ [periplasm] + Indole 3 acetate [cytosol] → H+ [cytosol] + Indole 3 acetate [periplasm] | several | - | - | -
Indole transport out via proton antiport  cytosolexternal | H+ [periplasm] + Indole [cytosol] → H+ [cytosol] + Indole [extracellular space] | several | - | (k141_168_176 and k141_168_177 and k141_168_178) or (k141_172_12 and k141_187_31 and k141_187_32) | -
Indole transport out via proton antiport  periplasmexternal | H+ [periplasm] + Indole [periplasm] → H+ [cytosol] + Indole [extracellular space] | several | - | (k141_168_176 and k141_168_177 and k141_168_178) or (k141_172_12 and k141_187_31 and k141_187_32) | -
M xylene  transport out via proton antiport  cytosolexternal | H+ [periplasm] + M-Xylene [cytosol] → H+ [cytosol] + M-Xylene [extracellular space] | several | - | (k141_168_176 and k141_168_177 and k141_168_178) or (k141_172_12 and k141_187_31 and k141_187_32) | -
M xylene transport out via proton antiport  periplasmexternal | H+ [periplasm] + M-Xylene [periplasm] → H+ [cytosol] + M-Xylene [extracellular space] | several | - | (k141_168_176 and k141_168_177 and k141_168_178) or (k141_172_12 and k141_187_31 and k141_187_32) | -
Phenylethanol extrusiont via ABC system | ATP [cytosol] + H2O [cytosol] + Phenylethyl alcohol [cytosol] → ADP [cytosol] + H+ [cytosol] + Phenylethyl alcohol [extracellular space] + Phosphate [cytosol] | several | - | k141_194_151 | -
P xylene  transport out via proton antiport  cytosolexternal | H+ [periplasm] + P-methyltoluene [cytosol] → H+ [cytosol] + P-methyltoluene [extracellular space] | several | - | (k141_168_176 and k141_168_177 and k141_168_178) or (k141_172_12 and k141_187_31 and k141_187_32) | -
P xylene transport out via proton antiport  periplasmexternal | H+ [periplasm] + P-methyltoluene [periplasm] → H+ [cytosol] + P-methyltoluene [extracellular space] | several | - | (k141_168_176 and k141_168_177 and k141_168_178) or (k141_172_12 and k141_187_31 and k141_187_32) | -
Toluene  transport out via proton antiport  cytosolexternal | H+ [periplasm] + Toluene [cytosol] → H+ [cytosol] + Toluene [extracellular space] | several | - | (k141_168_176 and k141_168_177 and k141_168_178) or (k141_172_12 and k141_187_31 and k141_187_32) | -
Toluene  transport out via proton antiport  cytosolperiplasm | H+ [periplasm] + Toluene [cytosol] → H+ [cytosol] + Toluene [periplasm] | several | - | k141_138_10 | -
Toluene transport out via proton antiport  periplasmexternal | H+ [periplasm] + Toluene [periplasm] → H+ [cytosol] + Toluene [extracellular space] | several | - | (k141_168_176 and k141_168_177 and k141_168_178) or (k141_172_12 and k141_187_31 and k141_187_32) | -
Tetracycline transport via TtgABC  system | H+ [periplasm] + Tetracycline [cytosol] → H+ [cytosol] + Tetracycline [extracellular space] | several | - | (k141_168_176 and k141_168_177 and k141_168_178) or (k141_172_12 and k141_187_31 and k141_187_32) | -
Tetracycline Efflux  MSF | H+ [periplasm] + Tetracycline [cytosol] → H+ [cytosol] + Tetracycline [periplasm] | several | - | k141_138_10 | -

Genes: k141_168_176, k141_168_177, k141_168_178, k141_172_12, k141_187_31, k141_187_32, k141_194_151, k141_168_242, k141_62_6, k141_197_120, k141_138_10